One subsystem of Gut microbiome atlas model msp_0573, a genome-scale metabolic model of Eggerthella lenta (metagenomic species pangenome msp_0573): 8 reactions.
The model file names no subsystems; reactions are grouped by the subsystem or pathway that their identifiers have in BiGG, VMH, KEGG or MetaCyc, so a group may be only a fragment of its pathway.

- H2O + Dutch liquid <-> H+ + Cl- + 2-Chloroethanol in the cytosol. 1,2-Dichloroethane halidohydrolase (EC 3.8.1.5), no gene assigned.
- H2O + trans-1,3-Dichloropropene <-> H+ + Cl- + trans-3-Chloro-2-propene-1-ol in the cytosol. trans-1,3-Dichloropropene chlorohydrolase (EC 3.8.1.5), no gene assigned.
- H2O + cis-1,3-Dichloropropene <-> H+ + Cl- + cis-3-Chloro-2-propene-1-ol in the cytosol. cis-1,3-Dichloropropene chlorohydrolase (EC 3.8.1.5), no gene assigned.
- NAD + cis-3-Chloro-2-propene-1-ol <-> NADH + H+ + cis-3-Chloroallyl aldehyde in the cytosol. cis-3-Chloro-2-propene-1-ol:NAD+ oxidoreductase (EC 1.1.1.1), no gene assigned.
- H2O + cis-3-Chloroallyl aldehyde -> 3 H+ + cis-3-Chloroacrylic acid in the cytosol. rxn06890 (EC 1.2.1.3), no gene assigned.
- NAD + trans-3-Chloro-2-propene-1-ol <-> NADH + H+ + 3-Chloroallyl aldehyde in the cytosol. trans-3-Chloro-2-propene-1-ol:NAD+ oxidoreductase (EC 1.1.1.1), no gene assigned.
- H2O + 3-Chloroallyl aldehyde -> 3 H+ + trans-3-Chloroacrylic acid in the cytosol. rxn03552 (EC 1.2.1.3), no gene assigned.
- H2O + NAD + 2-Chloroethanal -> NADH + 2 H+ + Chloroacetic acid in the cytosol. Chloroacetaldehyde:NAD+ oxidoreductase (EC 1.2.1.3), no gene assigned.

Subsystem: Chloroalkane and chloroalkene degradation